Metabolic pathways - Hydrogenophaga sp. PAMC20947 (part 4 of 8)
KEGG pathway hyc01100
Organism: Hydrogenophaga sp. PAMC20947 (Prokaryotes > Bacteria > Betaproteobacteria > Hydrogenophaga)
The steps and any description are KEGG's general ones. This genome's genes are matched to them by orthology.

[Proline biosynthesis, glutamate => proline (module M00015, complete in this genome)]
Step 4: (S)-1-Pyrroline-5-carboxylate <=> L-Proline. L-Proline + NADP+ <=> (S)-1-Pyrroline-5-carboxylate + NADPH + H+ (R01251, EC 1.5.1.2). Catalysed by pyrroline-5-carboxylate reductase: E5678_14505.

[UDP-Glc biosynthesis, Glc => UDP-Glc (module M00549, complete in this genome)]
Step 1: alpha-D-Glucose <=> alpha-D-Glucose 6-phosphate. Reaction R01786 (glk), as in step 1 of module M00001.
Step 2: alpha-D-Glucose 6-phosphate <=> D-Glucose 1-phosphate. D-Glucose 1-phosphate <=> alpha-D-Glucose 6-phosphate (R00959, EC 5.4.2.2). Catalysed by phosphoglucomutase: E5678_04820.
Step 3: D-Glucose 1-phosphate <=> UDP-glucose. UTP + D-Glucose 1-phosphate <=> Diphosphate + UDP-glucose (R00289, EC 2.7.7.9). Catalysed by UTP--glucose-1-phosphate uridylyltransferase: galU (E5678_00845).

[Betaine biosynthesis, choline => betaine (module M00555, complete in this genome)]
Step 1: Choline <=> Betaine aldehyde. Choline + Acceptor <=> Betaine aldehyde + Reduced acceptor (R01025, EC 1.1.99.1). Catalysed by choline dehydrogenase: betA (E5678_02305).
Step 2: Betaine aldehyde <=> Betaine. Betaine aldehyde + NAD+ + H2O <=> Betaine + NADH + 2 H+ (R02565, EC 1.2.1.8). Catalysed by betaine-aldehyde dehydrogenase: betB (E5678_02310). Alternatively: Betaine aldehyde + NADP+ + H2O <=> Betaine + NADPH + 2 H+ (R02566, EC 1.2.1.8). Catalysed by betaine-aldehyde dehydrogenase: betB.

[Assimilatory nitrate reduction, nitrate => ammonia (module M00531, complete in this genome)]
Step 1: Nitrate <=> Nitrite. Nitrite + Acceptor + H2O <=> Nitrate + Reduced acceptor (R00798, EC 1.7.99.-). Catalysed by nitrate reductase / nitrite oxidoreductase, alpha subunit: E5678_18535; nitrate reductase / nitrite oxidoreductase, beta subunit: narH (E5678_18540); assimilatory nitrate reductase catalytic subunit: E5678_09515; nitrate reductase gamma subunit: narI (E5678_18550).
Step 2: Nitrite <=> Ammonia. Ammonia + 3 NAD+ + 2 H2O <=> Nitrite + 3 NADH + 3 H+ (R00787, EC 1.7.1.4). Catalysed by nitrite reductase [NAD(P)H] small subunit: nirD (E5678_09510); nitrite reductase [NAD(P)H] large subunit: E5678_09505. Alternatively: Ammonia + 3 NADP+ + 2 H2O <=> Nitrite + 3 NADPH + 3 H+ (R00789, EC 1.7.1.4). Catalysed by nitrite reductase [NAD(P)H] small subunit: nirD; nitrite reductase [NAD(P)H] large subunit: E5678_09505.

[Phosphatidylethanolamine (PE) biosynthesis, PA => PS => PE (module M00093, complete in this genome)]
Step 1: Phosphatidate <=> CDP-diacylglycerol. CTP + Phosphatidate <=> Diphosphate + CDP-diacylglycerol (R01799, EC 2.7.7.41). Catalysed by phosphatidate cytidylyltransferase: E5678_03710, E5678_20500.
Step 2: CDP-diacylglycerol <=> Phosphatidylserine. CDP-diacylglycerol + L-Serine <=> CMP + Phosphatidylserine (R01800, EC 2.7.8.8). Catalysed by CDP-diacylglycerol---serine O-phosphatidyltransferase: pssA (E5678_04580).
Step 3: Phosphatidylserine <=> Phosphatidylethanolamine. Phosphatidylserine <=> Phosphatidylethanolamine + CO2 (R02055, EC 4.1.1.65). Catalysed by phosphatidylserine decarboxylase: psd (E5678_19765).

[Arginine biosynthesis, ornithine => arginine (module M00844, complete in this genome)]
Step 1: Carbamoyl phosphate + L-Ornithine <=> L-Citrulline. Carbamoyl phosphate + L-Ornithine <=> Orthophosphate + L-Citrulline (R01398, EC 2.1.3.3). Catalysed by ornithine carbamoyltransferase: argF (E5678_01175), argF (E5678_05145), E5678_09080.
Step 2: L-Citrulline + L-Aspartate <=> N-(L-Arginino)succinate. ATP + L-Citrulline + L-Aspartate <=> AMP + Diphosphate + N-(L-Arginino)succinate (R01954, EC 6.3.4.5). Catalysed by argininosuccinate synthase: argG (E5678_10480).
Step 3: N-(L-Arginino)succinate <=> L-Arginine + Fumarate. N-(L-Arginino)succinate <=> Fumarate + L-Arginine (R01086, EC 4.3.2.1). Catalysed by argininosuccinate lyase: argH (E5678_21540).

[GDP-Man biosynthesis, Fru-6P => GDP-Man (module M01000, complete in this genome)]
Step 1: D-Fructose 6-phosphate <=> D-Mannose 6-phosphate. D-Mannose 6-phosphate <=> D-Fructose 6-phosphate (R00772, EC 5.3.1.8). Catalysed by mannose-1-phosphate guanylyltransferase / mannose-6-phosphate isomerase: E5678_10015, E5678_18195.
Step 2: D-Mannose 6-phosphate <=> D-Mannose 1-phosphate (R01818, EC 5.4.2.8). Catalysed by phosphomannomutase: E5678_10400.
Step 3: D-Mannose 1-phosphate <=> GDP-mannose. GTP + D-Mannose 1-phosphate <=> Diphosphate + GDP-mannose (R00885, EC 2.7.7.13). Catalysed by mannose-1-phosphate guanylyltransferase / mannose-6-phosphate isomerase: E5678_10015, E5678_18195.

[Glutathione biosynthesis, glutamate => glutathione (module M00118, complete in this genome)]
Step 1: L-Glutamate <=> gamma-L-Glutamyl-L-cysteine. ATP + L-Glutamate + L-Cysteine <=> ADP + Orthophosphate + gamma-L-Glutamyl-L-cysteine (R00894, EC 6.3.2.2). Catalysed by glutamate---cysteine ligase: E5678_08255, gshA (E5678_19345).
Step 2: gamma-L-Glutamyl-L-cysteine <=> Glutathione. ATP + gamma-L-Glutamyl-L-cysteine + Glycine <=> ADP + Orthophosphate + Glutathione (R00497, EC 6.3.2.3). Catalysed by glutathione synthase: gshB (E5678_19360).

[Phosphate acetyltransferase-acetate kinase pathway, acetyl-CoA => acetate (module M00579, complete in this genome)]
Step 1: Acetyl-CoA <=> Acetyl phosphate. Acetyl-CoA + Orthophosphate <=> CoA + Acetyl phosphate (R00230, EC 2.3.1.8). Catalysed by phosphate acetyltransferase: E5678_18815.
Step 2: Acetyl phosphate <=> Acetate. ATP + Acetate <=> ADP + Acetyl phosphate (R00315, EC 2.7.2.1). Catalysed by acetate kinase: E5678_18810.

[Proline degradation, proline => glutamate (module M00970, complete in this genome)]
Step 1: L-Proline <=> (S)-1-Pyrroline-5-carboxylate. L-Proline + Quinone <=> (S)-1-Pyrroline-5-carboxylate + Hydroquinone (R01253, EC 1.5.5.2). Catalysed by RHH-type transcriptional regulator, proline utilization regulon repressor / proline dehydrogenase / delta 1-pyrroline-5-carboxylate dehydrogenase: E5678_14830.
Step 2: (S)-1-Pyrroline-5-carboxylate <=> L-Glutamate 5-semialdehyde. L-Glutamate 5-semialdehyde <=> (S)-1-Pyrroline-5-carboxylate + H2O (R03314). Non-enzymatic.
Step 3: L-Glutamate 5-semialdehyde <=> L-Glutamate. L-Glutamate 5-semialdehyde + NADP+ + H2O <=> L-Glutamate + NADPH + H+ (R13148, EC 1.2.1.88). Catalysed by RHH-type transcriptional regulator, proline utilization regulon repressor / proline dehydrogenase / delta 1-pyrroline-5-carboxylate dehydrogenase: E5678_14830.

[GDP-L-Fuc biosynthesis, GDP-Man => GDP-L-Fuc (module M01016, complete in this genome)]
Step 1: GDP-mannose <=> GDP-4-dehydro-6-deoxy-D-mannose. GDP-mannose <=> GDP-4-dehydro-6-deoxy-D-mannose + H2O (R00888, EC 4.2.1.47). Catalysed by GDPmannose 4,6-dehydratase: gmd (E5678_18185).
Step 2: GDP-4-dehydro-6-deoxy-D-mannose <=> GDP-L-fucose. GDP-L-fucose + NADP+ <=> GDP-4-dehydro-6-deoxy-D-mannose + NADPH + H+ (R05692, EC 1.1.1.271). Catalysed by GDP-L-fucose synthase: E5678_18190.

[UDP-GlcA/GalA biosynthesis, UDP-Glc => UDP-GlcA => UDP-GalA (module M00999, complete in this genome)]
Step 1: UDP-glucose <=> UDP-glucuronate. UDP-glucose + H2O + 2 NAD+ <=> UDP-glucuronate + 2 NADH + 2 H+ (R00286, EC 1.1.1.22). Catalysed by UDPglucose 6-dehydrogenase: E5678_01475.
Step 2: UDP-glucuronate <=> UDP-D-galacturonate (R01385, EC 5.1.3.6). Catalysed by UDP-glucuronate 4-epimerase: E5678_18320.

[Pentose phosphate pathway (Pentose phosphate cycle) (module M00004, partly present)]
Step 1: beta-D-Glucose 6-phosphate <=> D-Glucono-1,5-lactone 6-phosphate. Reaction R02736 (zwf), as in step 1 of module M00008. Alternatively: beta-D-Glucose 6-phosphate + NAD+ <=> D-Glucono-1,5-lactone 6-phosphate + NADH + H+ (R10907, EC 1.1.1.363). Catalysed by glucose-6-phosphate 1-dehydrogenase: zwf.
Step 2: D-Glucono-1,5-lactone 6-phosphate <=> 6-Phospho-D-gluconate. Reaction R02035 (pgl), as in step 2 of module M00008.
Step 3: 6-Phospho-D-gluconate <=> D-Ribulose 5-phosphate. Reaction R01528 or R10221. No gene is listed for this step.
Step 4: D-Ribulose 5-phosphate <=> D-Xylulose 5-phosphate. Reaction R01529 (E5678_10730, E5678_15695), as in step 13 of module M00165.
Step 5: From the product of step 3: D-Ribulose 5-phosphate <=> D-Ribose 5-phosphate. Reaction R01056 (rpiA), as in step 12 of module M00165.
Step 6: D-Ribose 5-phosphate + D-Xylulose 5-phosphate <=> Sedoheptulose 7-phosphate + D-Glyceraldehyde 3-phosphate. Reaction R01641 (tkt), as in step 11 of module M00165.
Step 7: Sedoheptulose 7-phosphate + D-Glyceraldehyde 3-phosphate <=> D-Erythrose 4-phosphate + D-Fructose 6-phosphate. Reaction R08575 (tal), as in step 9 of module M00165.
Step 8: D-Erythrose 4-phosphate + D-Xylulose 5-phosphate <=> D-Fructose 6-phosphate + D-Glyceraldehyde 3-phosphate. Reaction R01067 (tkt), as in step 7 of module M00165.
Step 9: D-Fructose 6-phosphate <=> alpha-D-Glucose 6-phosphate. Reaction R13199 (E5678_07980), as in step 2 of module M00001.
Step 10: alpha-D-Glucose 6-phosphate <=> beta-D-Glucose 6-phosphate (R02739, EC 5.3.1.9). Catalysed by glucose-6-phosphate isomerase: E5678_07980.

[Reductive citrate cycle (Arnon-Buchanan cycle) (module M00173, partly present)]
Step 1: Acetyl-CoA <=> Pyruvate. Reaction R01196 or R10866. No gene is listed for this step.
Step 2: Pyruvate <=> Phosphoenolpyruvate. ATP + Pyruvate + H2O <=> AMP + Phosphoenolpyruvate + Orthophosphate (R00199, EC 2.7.9.2). Catalysed by pyruvate, water dikinase: ppsA (E5678_07190).
Step 3: Phosphoenolpyruvate <=> Oxaloacetate. Orthophosphate + Oxaloacetate <=> H2O + Phosphoenolpyruvate + CO2 (R00345, EC 4.1.1.31). Catalysed by phosphoenolpyruvate carboxylase: E5678_00790.
Alternative to steps 2-3: Pyruvate <=> Oxaloacetate. ATP + Pyruvate + HCO3- <=> ADP + Orthophosphate + Oxaloacetate (R00344, EC 6.4.1.1). Catalysed by pyruvate carboxylase: E5678_13360.
Step 4: Oxaloacetate <=> (S)-Malate. Reaction R00342 (E5678_01065), as in step 10 of module M00009.
Step 5: (S)-Malate <=> Fumarate. Reaction R01082 (E5678_03065, fumC), as in step 9 of module M00009.
Step 6: Fumarate <=> Succinate. Reaction R02164 (E5678_01045, E5678_01040, sdhC, sdhD), as in step 8 of module M00009.
Step 7: Succinate <=> Succinyl-CoA. Reaction R00405 (sucD, sucC), as in step 7 of module M00009.
Step 8: Succinyl-CoA <=> 2-Oxoglutarate. Reaction R01197. No gene is listed for this step.
Step 9: 2-Oxoglutarate <=> Isocitrate. Reaction R00267 (E5678_04380, E5678_04390), as in step 3 of module M00009.
Step 10: Isocitrate <=> cis-Aconitate. Reaction R01900 (E5678_01095, acnA, acnB), as in step 2 of module M00009.
Step 11: cis-Aconitate <=> Citrate. Reaction R01325 (E5678_01095, acnA, acnB), as in step 2 of module M00009.
Step 12: Citrate <=> (3S)-Citryl-CoA. Reaction R01322. No gene is listed for this step.
Step 13: (3S)-Citryl-CoA <=> Oxaloacetate + Acetyl-CoA. Reaction R00354. No gene is listed for this step.

[KDO2-lipid A biosynthesis, Raetz pathway, LpxL-LpxM type (module M00060, partly present)]
Step 1: UDP-N-acetyl-alpha-D-glucosamine <=> UDP-3-O-(3-hydroxytetradecanoyl)-N-acetylglucosamine. (3R)-3-Hydroxytetradecanoyl-[acyl-carrier protein] + UDP-N-acetyl-alpha-D-glucosamine <=> Acyl-carrier protein + UDP-3-O-(3-hydroxytetradecanoyl)-N-acetylglucosamine (R04567, EC 2.3.1.129). Catalysed by UDP-N-acetylglucosamine acyltransferase: lpxA (E5678_03745).
Step 2: UDP-3-O-(3-hydroxytetradecanoyl)-N-acetylglucosamine <=> UDP-3-O-(3-hydroxytetradecanoyl)-D-glucosamine. UDP-3-O-(3-hydroxytetradecanoyl)-N-acetylglucosamine + H2O <=> UDP-3-O-(3-hydroxytetradecanoyl)-D-glucosamine + Acetate (R04587, EC 3.5.1.108). Catalysed by UDP-3-O-[3-hydroxymyristoyl] N-acetylglucosamine deacetylase: E5678_20485.
Step 3: UDP-3-O-(3-hydroxytetradecanoyl)-D-glucosamine <=> UDP-2,3-bis(3-hydroxytetradecanoyl)glucosamine. UDP-3-O-(3-hydroxytetradecanoyl)-D-glucosamine + (3R)-3-Hydroxytetradecanoyl-[acyl-carrier protein] <=> UDP-2,3-bis(3-hydroxytetradecanoyl)glucosamine + Acyl-carrier protein (R04550, EC 2.3.1.191). Catalysed by UDP-3-O-[3-hydroxymyristoyl] glucosamine N-acyltransferase: lpxD (E5678_03735).
Step 4: UDP-2,3-bis(3-hydroxytetradecanoyl)glucosamine <=> Lipid X. UDP-2,3-bis(3-hydroxytetradecanoyl)glucosamine + H2O <=> UMP + Lipid X (R04549, EC 3.6.1.54). Catalysed by UDP-2,3-diacylglucosamine hydrolase: E5678_02760.
Step 5: UDP-2,3-bis(3-hydroxytetradecanoyl)glucosamine + Lipid X <=> Lipid A disaccharide. UDP-2,3-bis(3-hydroxytetradecanoyl)glucosamine + Lipid X <=> UDP + Lipid A disaccharide (R04606, EC 2.4.1.182). Catalysed by lipid-A-disaccharide synthase: lpxB (E5678_03750).
Step 6: Lipid A disaccharide <=> 2,3,2'3'-Tetrakis(3-hydroxytetradecanoyl)-D-glucosaminyl-1,6-beta-D-glucosamine 1,4'-bisphosphate. ATP + Lipid A disaccharide <=> ADP + 2,3,2'3'-Tetrakis(3-hydroxytetradecanoyl)-D-glucosaminyl-1,6-beta-D-glucosamine 1,4'-bisphosphate (R04657, EC 2.7.1.130). Catalysed by tetraacyldisaccharide 4'-kinase: E5678_04355.
Step 7: 2,3,2'3'-Tetrakis(3-hydroxytetradecanoyl)-D-glucosaminyl-1,6-beta-D-glucosamine 1,4'-bisphosphate <=> 3-Deoxy-D-manno-octulosonyl-lipid IV(A). 2,3,2'3'-Tetrakis(3-hydroxytetradecanoyl)-D-glucosaminyl-1,6-beta-D-glucosamine 1,4'-bisphosphate + CMP-3-deoxy-D-manno-octulosonate <=> 3-Deoxy-D-manno-octulosonyl-lipid IV(A) + CMP (R04658, EC 2.4.99.12). Catalysed by 3-deoxy-D-manno-octulosonic-acid transferase: E5678_10385.
Step 8: 3-Deoxy-D-manno-octulosonyl-lipid IV(A) <=> KDO2-lipid IVA. 3-Deoxy-D-manno-octulosonyl-lipid IV(A) + CMP-3-deoxy-D-manno-octulosonate <=> KDO2-lipid IVA + CMP (R05074, EC 2.4.99.13). Catalysed by 3-deoxy-D-manno-octulosonic-acid transferase: E5678_10385.
Step 9: KDO2-lipid IVA <=> Lauroyl-KDO2-lipid IV(A). Dodecanoyl-[acyl-carrier protein] + KDO2-lipid IVA <=> Lauroyl-KDO2-lipid IV(A) + Acyl-carrier protein (R05146, EC 2.3.1.241). Catalysed by Kdo2-lipid IVA lauroyltransferase/acyltransferase: E5678_12390.
Step 10: Lauroyl-KDO2-lipid IV(A) <=> KDO2-lipid A. Reaction R05075. No gene is listed for this step.

[Pimeloyl-ACP biosynthesis, BioC-BioH pathway, malonyl-ACP => pimeloyl-ACP (module M00572, partly present)]
Step 1: Malonyl-[acyl-carrier protein] <=> Malonyl-[acp] methyl ester. S-Adenosyl-L-methionine + Malonyl-[acyl-carrier protein] <=> S-Adenosyl-L-homocysteine + Malonyl-[acp] methyl ester (R09543, EC 2.1.1.197). Catalysed by malonyl-CoA O-methyltransferase: E5678_21045.
Step 2: Malonyl-[acp] methyl ester <=> 3-Ketoglutaryl-[acp] methyl ester. Malonyl-[acp] methyl ester + Malonyl-[acyl-carrier protein] <=> 3-Ketoglutaryl-[acp] methyl ester + CO2 + Acyl-carrier protein (R10115, EC 2.3.1.179, 2.3.1.41). Catalysed by 3-oxoacyl-[acyl-carrier-protein] synthase I: E5678_02505, E5678_02560; 3-oxoacyl-[acyl-carrier-protein] synthase II: fabF, E5678_02465.
Step 3: 3-Ketoglutaryl-[acp] methyl ester <=> 3-Hydroxyglutaryl-[acp] methyl ester. 3-Ketoglutaryl-[acp] methyl ester + NADPH + H+ <=> 3-Hydroxyglutaryl-[acp] methyl ester + NADP+ (R10116, EC 1.1.1.100). Catalysed by 3-oxoacyl-[acyl-carrier protein] reductase: fabG, E5678_14560, E5678_17345, E5678_17425, E5678_21630.
Step 4: 3-Hydroxyglutaryl-[acp] methyl ester <=> Enoylglutaryl-[acp] methyl ester. 3-Hydroxyglutaryl-[acp] methyl ester <=> Enoylglutaryl-[acp] methyl ester + H2O (R10117, EC 4.2.1.59). Catalysed by 3-hydroxyacyl-[acyl-carrier-protein] dehydratase: fabZ.
Step 5: Enoylglutaryl-[acp] methyl ester <=> Glutaryl-[acp] methyl ester. Enoylglutaryl-[acp] methyl ester + NADPH + H+ <=> Glutaryl-[acp] methyl ester + NADP+ (R10118, EC 1.3.1.10). Catalysed by enoyl-[acyl-carrier protein] reductase I: fabI.
Step 6: Glutaryl-[acp] methyl ester <=> 3-Ketopimeloyl-[acp] methyl ester. Glutaryl-[acp] methyl ester + Malonyl-[acyl-carrier protein] <=> 3-Ketopimeloyl-[acp] methyl ester + CO2 + Acyl-carrier protein (R10119, EC 2.3.1.179, 2.3.1.41). Catalysed by 3-oxoacyl-[acyl-carrier-protein] synthase I: E5678_02505, E5678_02560; 3-oxoacyl-[acyl-carrier-protein] synthase II: fabF, E5678_02465.
Step 7: 3-Ketopimeloyl-[acp] methyl ester <=> 3-Hydroxypimeloyl-[acp] methyl ester. 3-Ketopimeloyl-[acp] methyl ester + NADPH + H+ <=> 3-Hydroxypimeloyl-[acp] methyl ester + NADP+ (R10120, EC 1.1.1.100). Catalysed by 3-oxoacyl-[acyl-carrier protein] reductase: fabG, E5678_14560, E5678_17345, E5678_17425, E5678_21630.
Step 8: 3-Hydroxypimeloyl-[acp] methyl ester <=> Enoylpimeloyl-[acp] methyl ester. 3-Hydroxypimeloyl-[acp] methyl ester <=> Enoylpimeloyl-[acp] methyl ester + H2O (R10121, EC 4.2.1.59). Catalysed by 3-hydroxyacyl-[acyl-carrier-protein] dehydratase: fabZ.
Step 9: Enoylpimeloyl-[acp] methyl ester <=> Pimeloyl-[acyl-carrier protein] methyl ester. Enoylpimeloyl-[acp] methyl ester + NADPH + H+ <=> Pimeloyl-[acyl-carrier protein] methyl ester + NADP+ (R10122, EC 1.3.1.10). Catalysed by enoyl-[acyl-carrier protein] reductase I: fabI.
Step 10: Pimeloyl-[acyl-carrier protein] methyl ester <=> Pimeloyl-[acyl-carrier protein]. Reaction R09725. No gene is listed for this step.

[Methionine biosynthesis, aspartate => homoserine => methionine (module M00017, partly present)]
Step 1: L-Aspartate <=> 4-Phospho-L-aspartate. Reaction R00480 (E5678_02805), as in step 1 of module M00016.
Step 2: 4-Phospho-L-aspartate <=> L-Aspartate 4-semialdehyde. Reaction R02291 (asd), as in step 2 of module M00016.
Step 3: L-Aspartate 4-semialdehyde <=> L-Homoserine. Reaction R01773 (E5678_07085), as in step 3 of module M00018. Alternatively: Reaction R01775 (E5678_07085), as in step 3 of module M00018.
Step 4: L-Homoserine <=> O-Succinyl-L-homoserine. Succinyl-CoA + L-Homoserine <=> CoA + O-Succinyl-L-homoserine (R01777, EC 2.3.1.46). Catalysed by homoserine O-acetyltransferase/O-succinyltransferase: E5678_17675.
Step 5: O-Succinyl-L-homoserine <=> L-Cystathionine. Reaction R03260. No gene is listed for this step.
Step 6: From the product of step 3: L-Homoserine <=> O-Phospho-L-homoserine. Reaction R01771 (E5678_07790), as in step 4 of module M00018.
Step 7: O-Phospho-L-homoserine <=> L-Cystathionine. Reaction R13363. No gene is listed for this step.
Step 8: L-Cystathionine <=> L-Homocysteine. L-Cystathionine + H2O <=> L-Homocysteine + Ammonia + Pyruvate (R01286, EC 4.4.1.13). Catalysed by cysteine-S-conjugate beta-lyase: E5678_04025.
Step 9: L-Homocysteine <=> L-Methionine. 5-Methyltetrahydrofolate + L-Homocysteine <=> Tetrahydrofolate + L-Methionine (R00946, EC 2.1.1.13). Catalysed by 5-methyltetrahydrofolate--homocysteine methyltransferase: metH (E5678_16565), E5678_16655.

[Lysine degradation, bacteria, L-lysine => glutarate => succinate/acetyl-CoA (module M00957, partly present)]
Step 1: L-Lysine <=> 5-Aminopentanamide. L-Lysine + Oxygen <=> 5-Aminopentanamide + CO2 + H2O (R00449, EC 1.13.12.2). Catalysed by lysine 2-monooxygenase: E5678_15835.
Step 2: 5-Aminopentanamide <=> 5-Aminopentanoate. 5-Aminopentanamide + H2O <=> 5-Aminopentanoate + Ammonia (R02273, EC 3.5.1.30). Catalysed by 5-aminopentanamidase: E5678_15840.
Step 3: 5-Aminopentanoate <=> 5-Oxopentanoate. Reaction R02274. No gene is listed for this step.
Step 4: 5-Oxopentanoate <=> Glutarate. 5-Oxopentanoate + NAD+ + H2O <=> Glutarate + NADH + H+ (R02401, EC 1.2.1.20). Catalysed by succinate-semialdehyde dehydrogenase / glutarate-semialdehyde dehydrogenase: E5678_02335, E5678_15685.
Step 5: Glutarate + 2-Oxoglutarate <=> (S)-2-Hydroxyglutarate + Succinate. Reaction R12216. No gene is listed for this step.
Step 6: (S)-2-Hydroxyglutarate <=> 2-Oxoglutarate. Reaction R12217. No gene is listed for this step.
Step 7: From the product of step 4: Glutarate <=> Glutaryl-CoA. Glutarate + Succinyl-CoA <=> Glutaryl-CoA + Succinate (R13035, EC 2.8.3.-). Catalysed by glutaryl-CoA transferase: E5678_15915.
Step 8: Glutaryl-CoA <=> Crotonoyl-CoA. Glutaryl-CoA + Electron-transferring flavoprotein <=> Crotonoyl-CoA + Reduced electron-transferring flavoprotein + CO2 (R02488, EC 1.3.8.6). Catalysed by glutaryl-CoA dehydrogenase: E5678_10320.
Step 9: Crotonoyl-CoA <=> (S)-3-Hydroxybutanoyl-CoA. Reaction R03026 (E5678_20735, E5678_04105), as in step 26 of module M00087.
Step 10: (S)-3-Hydroxybutanoyl-CoA <=> Acetoacetyl-CoA. Reaction R01975 (E5678_04105, E5678_10865, E5678_10940, E5678_20025), as in step 27 of module M00087.
Step 11: Acetoacetyl-CoA <=> Acetyl-CoA. Reaction R00238 (E5678_04110, E5678_06715, E5678_08295, E5678_08865, E5678_10860, E5678_10945, E5678_14160, E5678_20035), as in step 28 of module M00087.

[C5 isoprenoid biosynthesis, non-mevalonate pathway (module M00096, partly present)]
Step 1: D-Glyceraldehyde 3-phosphate + Pyruvate <=> 1-Deoxy-D-xylulose 5-phosphate. Pyruvate + D-Glyceraldehyde 3-phosphate <=> 1-Deoxy-D-xylulose 5-phosphate + CO2 (R05636, EC 2.2.1.7). Catalysed by 1-deoxy-D-xylulose-5-phosphate synthase: E5678_07725.
Step 2: 1-Deoxy-D-xylulose 5-phosphate <=> 2-C-Methyl-D-erythritol 4-phosphate. 2-C-Methyl-D-erythritol 4-phosphate + NADP+ <=> 1-Deoxy-D-xylulose 5-phosphate + NADPH + H+ (R05688, EC 1.1.1.267). Catalysed by 1-deoxy-D-xylulose-5-phosphate reductoisomerase: E5678_03715.
Step 3: 2-C-Methyl-D-erythritol 4-phosphate <=> 4-(Cytidine 5'-diphospho)-2-C-methyl-D-erythritol. 2-C-Methyl-D-erythritol 4-phosphate + CTP <=> 4-(Cytidine 5'-diphospho)-2-C-methyl-D-erythritol + Diphosphate (R05633, EC 2.7.7.60). Catalysed by 2-C-methyl-D-erythritol 4-phosphate cytidylyltransferase: E5678_03600.
Step 4: 4-(Cytidine 5'-diphospho)-2-C-methyl-D-erythritol <=> 2-Phospho-4-(cytidine 5'-diphospho)-2-C-methyl-D-erythritol. Reaction R05634. No gene is listed for this step.
Step 5: 2-Phospho-4-(cytidine 5'-diphospho)-2-C-methyl-D-erythritol <=> 2-C-Methyl-D-erythritol 2,4-cyclodiphosphate. 2-Phospho-4-(cytidine 5'-diphospho)-2-C-methyl-D-erythritol <=> 2-C-Methyl-D-erythritol 2,4-cyclodiphosphate + CMP (R05637, EC 4.6.1.12). Catalysed by 2-C-methyl-D-erythritol 2,4-cyclodiphosphate synthase: E5678_03605.
Step 6: 2-C-Methyl-D-erythritol 2,4-cyclodiphosphate <=> 1-Hydroxy-2-methyl-2-butenyl 4-diphosphate. 2-C-Methyl-D-erythritol 2,4-cyclodiphosphate + 2 Reduced ferredoxin <=> 1-Hydroxy-2-methyl-2-butenyl 4-diphosphate + H2O + 2 Oxidized ferredoxin (R08689, EC 1.17.7.1). Catalysed by (E)-4-hydroxy-3-methylbut-2-enyl-diphosphate synthase: ispG (E5678_03960). Alternatively: 1-Hydroxy-2-methyl-2-butenyl 4-diphosphate + H2O + Oxidized flavodoxin <=> 2-C-Methyl-D-erythritol 2,4-cyclodiphosphate + Reduced flavodoxin (R10859, EC 1.17.7.3). Catalysed by (E)-4-hydroxy-3-methylbut-2-enyl-diphosphate synthase: ispG.
Step 7: 1-Hydroxy-2-methyl-2-butenyl 4-diphosphate <=> Isopentenyl diphosphate. 1-Hydroxy-2-methyl-2-butenyl 4-diphosphate + 2 Reduced ferredoxin + 2 H+ <=> Isopentenyl diphosphate + 2 Oxidized ferredoxin + H2O (R05884, EC 1.17.7.4). Catalysed by 4-hydroxy-3-methylbut-2-en-1-yl diphosphate reductase: ispH (E5678_00740).
Step 8: Isopentenyl diphosphate <=> Dimethylallyl diphosphate. Reaction R01123. No gene is listed for this step.

[Phenylacetate degradation, phenylaxetate => acetyl-CoA/succinyl-CoA (module M00878, partly present)]
Step 1: Phenylacetic acid <=> Phenylacetyl-CoA. ATP + Phenylacetic acid + CoA <=> AMP + Diphosphate + Phenylacetyl-CoA (R02539, EC 6.2.1.30). Catalysed by phenylacetate-CoA ligase: paaF (E5678_20750).
Step 2: Phenylacetyl-CoA <=> 2-(1,2-Epoxy-1,2-dihydrophenyl)acetyl-CoA. Phenylacetyl-CoA + Oxygen + NADPH + H+ <=> 2-(1,2-Epoxy-1,2-dihydrophenyl)acetyl-CoA + H2O + NADP+ (R09838, EC 1.14.13.149). Catalysed by ring-1,2-phenylacetyl-CoA epoxidase subunit PaaA: paaA (E5678_13880); ring-1,2-phenylacetyl-CoA epoxidase subunit PaaB: E5678_13885; ring-1,2-phenylacetyl-CoA epoxidase subunit PaaC: paaI (E5678_13890); ring-1,2-phenylacetyl-CoA epoxidase subunit PaaD: paaJ (E5678_13895); ring-1,2-phenylacetyl-CoA epoxidase subunit PaaE: E5678_13900.
Step 3: 2-(1,2-Epoxy-1,2-dihydrophenyl)acetyl-CoA <=> 2-Oxepin-2(3H)-ylideneacetyl-CoA (R09837, EC 5.3.3.18). Catalysed by 2-(1,2-epoxy-1,2-dihydrophenyl)acetyl-CoA isomerase: E5678_07625, E5678_20740.
Step 4: 2-Oxepin-2(3H)-ylideneacetyl-CoA <=> 3-Oxo-5,6-dehydrosuberyl-CoA semialdehyde. Reaction R09836. No gene is listed for this step.
Step 5: 3-Oxo-5,6-dehydrosuberyl-CoA semialdehyde <=> 3-Oxo-5,6-dehydrosuberyl-CoA. Reaction R09820. No gene is listed for this step.
Step 6: 3-Oxo-5,6-dehydrosuberyl-CoA <=> 5-Carboxy-2-pentenoyl-CoA. 3-Oxo-5,6-dehydrosuberyl-CoA + CoA <=> 5-Carboxy-2-pentenoyl-CoA + Acetyl-CoA (R09839, EC 2.3.1.223). Catalysed by 2-(1,2-epoxy-1,2-dihydrophenyl)acetyl-CoA isomerase: E5678_07625, E5678_20740.
Step 7: 5-Carboxy-2-pentenoyl-CoA <=> (3S)-3-Hydroxyadipyl-CoA. 5-Carboxy-2-pentenoyl-CoA + H2O <=> (3S)-3-Hydroxyadipyl-CoA (R06942, EC 4.2.1.17). Catalysed by enoyl-CoA hydratase: E5678_20735; 3-hydroxyacyl-CoA dehydrogenase / enoyl-CoA hydratase / 3-hydroxybutyryl-CoA epimerase: E5678_04105.
Step 8: (3S)-3-Hydroxyadipyl-CoA <=> 3-Oxoadipyl-CoA. (3S)-3-Hydroxyadipyl-CoA + NAD+ <=> 3-Oxoadipyl-CoA + NADH + H+ (R06941, EC 1.1.1.157, 1.1.1.35). Catalysed by 3-hydroxybutyryl-CoA dehydrogenase: E5678_04310, E5678_05695, E5678_19835; 3-hydroxyacyl-CoA dehydrogenase / enoyl-CoA hydratase / 3-hydroxybutyryl-CoA epimerase: E5678_04105.
Step 9: 3-Oxoadipyl-CoA <=> Succinyl-CoA. Succinyl-CoA + Acetyl-CoA <=> CoA + 3-Oxoadipyl-CoA (R00829, EC 2.3.1.16). Catalysed by acetyl-CoA acyltransferase: E5678_10860, E5678_10945, E5678_20035.

[Formaldehyde assimilation, serine pathway (module M00346, partly present)]
Step 1: Glycine <=> L-Serine. 5,10-Methylenetetrahydrofolate + Glycine + H2O <=> Tetrahydrofolate + L-Serine (R00945, EC 2.1.2.1). Catalysed by glycine hydroxymethyltransferase: E5678_02740, E5678_08630.
Step 2: L-Serine <=> Hydroxypyruvate. Reaction R00588. No gene is listed for this step.
Step 3: Hydroxypyruvate <=> D-Glycerate. D-Glycerate + NAD+ <=> Hydroxypyruvate + NADH + H+ (R01388, EC 1.1.1.81). Catalysed by glyoxylate/hydroxypyruvate/2-ketogluconate reductase: E5678_08550; glyoxylate/hydroxypyruvate reductase: E5678_02140, E5678_14035.
Step 4: D-Glycerate <=> 2-Phospho-D-glycerate. D-Glycerate + ATP <=> 2-Phospho-D-glycerate + ADP (R08572, EC 2.7.1.165). Catalysed by glycerate 2-kinase: E5678_00105.
Step 5: 2-Phospho-D-glycerate <=> Phosphoenolpyruvate. Reaction R00658 (E5678_01595), as in step 9 of module M00001.
Step 6: Phosphoenolpyruvate <=> Oxaloacetate. Reaction R00345 (E5678_00790), as in step 3 of module M00173.
Step 7: Oxaloacetate <=> (S)-Malate. Reaction R00342 (E5678_01065), as in step 10 of module M00009.
Step 8: (S)-Malate <=> L-Malyl-CoA. Reaction R01256. No gene is listed for this step.
Step 9: L-Malyl-CoA <=> Glyoxylate. Reaction R00473. No gene is listed for this step.
Step 10: Glyoxylate <=> Glycine. Reaction R00588. No gene is listed for this step.

[De novo pyrimidine biosynthesis, glutamine (+ PRPP) => UMP (module M00051, partly present)]
Step 1: L-Glutamine <=> Carbamoyl phosphate. 2 ATP + L-Glutamine + HCO3- + H2O <=> 2 ADP + Orthophosphate + L-Glutamate + Carbamoyl phosphate (R00575, EC 6.3.5.5). Catalysed by carbamoyl-phosphate synthase large subunit: carB (E5678_03780); carbamoyl-phosphate synthase small subunit: carA (E5678_03765).
Step 2: Carbamoyl phosphate <=> N-Carbamoyl-L-aspartate. Carbamoyl phosphate + L-Aspartate <=> Orthophosphate + N-Carbamoyl-L-aspartate (R01397, EC 2.1.3.2). Catalysed by aspartate carbamoyltransferase catalytic subunit: E5678_20875.
Step 3: N-Carbamoyl-L-aspartate <=> (S)-Dihydroorotate. (S)-Dihydroorotate + H2O <=> N-Carbamoyl-L-aspartate (R01993, EC 3.5.2.3). Catalysed by dihydroorotase: pyrC (E5678_20310), E5678_20880.
Step 4: (S)-Dihydroorotate <=> Orotate. (S)-Dihydroorotate + Quinone <=> Orotate + Hydroquinone (R01868, EC 1.3.5.2). Catalysed by dihydroorotate dehydrogenase: E5678_06355.
Step 5: Orotate + 5-Phospho-alpha-D-ribose 1-diphosphate <=> Orotidine 5'-phosphate. Orotidine 5'-phosphate + Diphosphate <=> Orotate + 5-Phospho-alpha-D-ribose 1-diphosphate (R01870, EC 2.4.2.10). Catalysed by orotate phosphoribosyltransferase: pyrE (E5678_16285).
Step 6: Orotidine 5'-phosphate <=> UMP. Orotidine 5'-phosphate <=> UMP + CO2 (R00965, EC 4.1.1.23). Catalysed by orotidine-5'-phosphate decarboxylase: pyrF (E5678_19050).

[NAD biosynthesis, tryptophan => quinolinate => NAD (module M00912, partly present)]
Step 1: L-Tryptophan <=> L-Formylkynurenine. L-Tryptophan + Oxygen <=> L-Formylkynurenine (R00678, EC 1.13.11.11). Catalysed by tryptophan 2,3-dioxygenase: kynA (E5678_01135).
Step 2: L-Formylkynurenine <=> L-Kynurenine. L-Formylkynurenine + H2O <=> Formate + L-Kynurenine (R01959, EC 3.5.1.9). Catalysed by arylformamidase: E5678_07835.
Step 3: L-Kynurenine <=> 3-Hydroxy-L-kynurenine. Reaction R01960. No gene is listed for this step.
Step 4: 3-Hydroxy-L-kynurenine <=> 3-Hydroxyanthranilate. 3-Hydroxy-L-kynurenine + H2O <=> 3-Hydroxyanthranilate + L-Alanine (R02668, EC 3.7.1.3). Catalysed by kynureninase: kynU (E5678_01140).
Step 5: 3-Hydroxyanthranilate <=> 2-Amino-3-carboxymuconate semialdehyde. Reaction R02665. No gene is listed for this step.
Step 6: 2-Amino-3-carboxymuconate semialdehyde <=> Quinolinate. Quinolinate + H2O <=> 2-Amino-3-carboxymuconate semialdehyde (R04293). Non-enzymatic.
Step 7: Quinolinate <=> Nicotinate D-ribonucleotide. Reaction R03348 (nadC), as in step 3 of module M00115.
Step 8: Nicotinate D-ribonucleotide <=> Deamino-NAD+. Reaction R03005 (nadD, E5678_01585, E5678_00495), as in step 4 of module M00115.
Step 9: Deamino-NAD+ <=> NAD+. Reaction R00257 (E5678_00490, E5678_04535), as in step 5 of module M00115.

[Thiamine biosynthesis, prokaryotes, AIR (+ DXP/glycine) => TMP/TPP (module M00895, partly present)]
Step 1: Sulfur-carrier protein <=> Adenylyl-[sulfur-carrier protein]. Reaction R07459. No gene is listed for this step.
Step 2: Adenylyl-[sulfur-carrier protein] <=> Thiocarboxy-[sulfur-carrier protein]. Reaction R07461. No gene is listed for this step.
Step 3: New starting compound: Glycine <=> Iminoglycine. Glycine + Oxygen <=> Iminoglycine + Hydrogen peroxide (R07463, EC 1.4.3.19). Catalysed by glycine oxidase: E5678_00335.
Step 4: 1-Deoxy-D-xylulose 5-phosphate + Iminoglycine + Thiocarboxy-[sulfur-carrier protein] <=> 2-[(2R,5Z)-2-Carboxy-4-methylthiazol-5(2H)-ylidene]ethyl phosphate. 1-Deoxy-D-xylulose 5-phosphate + Iminoglycine + Thiocarboxy-[sulfur-carrier protein] <=> 2-[(2R,5Z)-2-Carboxy-4-methylthiazol-5(2H)-ylidene]ethyl phosphate + Sulfur-carrier protein + 2 H2O (R10247, EC 2.8.1.10). Catalysed by thiazole synthase: E5678_00320.
Step 5: 2-[(2R,5Z)-2-Carboxy-4-methylthiazol-5(2H)-ylidene]ethyl phosphate <=> 2-(2-Carboxy-4-methylthiazol-5-yl)ethyl phosphate. Reaction R09977. No gene is listed for this step.
Step 6: New starting compound: Aminoimidazole ribotide <=> 4-Amino-2-methyl-5-(phosphooxymethyl)pyrimidine. Aminoimidazole ribotide + S-Adenosyl-L-methionine <=> 4-Amino-2-methyl-5-(phosphooxymethyl)pyrimidine + 5'-Deoxyadenosine + L-Methionine + Formate + CO (R03472, EC 4.1.99.17). Catalysed by phosphomethylpyrimidine synthase: thiC (E5678_00340).
Step 7: 4-Amino-2-methyl-5-(phosphooxymethyl)pyrimidine <=> 4-Amino-5-hydroxymethyl-2-methylpyrimidine diphosphate. ATP + 4-Amino-2-methyl-5-(phosphooxymethyl)pyrimidine <=> ADP + 4-Amino-5-hydroxymethyl-2-methylpyrimidine diphosphate (R04509, EC 2.7.4.7). Catalysed by hydroxymethylpyrimidine/phosphomethylpyrimidine kinase: E5678_20820; hydroxymethylpyrimidine kinase / phosphomethylpyrimidine kinase / thiamine-phosphate diphosphorylase: thiD (E5678_00315).
Step 8: 4-Amino-5-hydroxymethyl-2-methylpyrimidine diphosphate + 2-(2-Carboxy-4-methylthiazol-5-yl)ethyl phosphate <=> Thiamin monophosphate. 4-Amino-5-hydroxymethyl-2-methylpyrimidine diphosphate + 2-(2-Carboxy-4-methylthiazol-5-yl)ethyl phosphate <=> Thiamin monophosphate + Diphosphate + CO2 (R10712, EC 2.5.1.3). Catalysed by hydroxymethylpyrimidine kinase / phosphomethylpyrimidine kinase / thiamine-phosphate diphosphorylase: thiD.
Step 9: Thiamin monophosphate <=> Thiamin diphosphate. ATP + Thiamin monophosphate <=> ADP + Thiamin diphosphate (R00617, EC 2.7.4.16). Catalysed by thiamine-monophosphate kinase: thiL (E5678_15710).

[Methylcitrate cycle (module M00982, partly present)]
Step 1: Oxaloacetate + Propanoyl-CoA <=> 2-Methylcitrate. Reaction R00931. No gene is listed for this step.
Step 2: 2-Methylcitrate <=> 2-Methyl-trans-aconitate. Reaction R11263. No gene is listed for this step.
Step 3: 2-Methyl-trans-aconitate <=> (Z)-But-2-ene-1,2,3-tricarboxylate. Reaction R11264. No gene is listed for this step.
